One subsystem of Gut microbiome atlas model msp_0017, a genome-scale metabolic model of Roseburia intestinalis (metagenomic species pangenome msp_0017): 9 reactions.
The model file names no subsystems; reactions are grouped by the subsystem or pathway that their identifiers have in BiGG, VMH, KEGG or MetaCyc, so a group may be only a fragment of its pathway.

reaction | equation | compartment | EC | gene rule | PMID
Pyridoxamine:pyruvate aminotransferase | Pyruvate + PM <-> L-Alanine + Pyridoxal | cytosol | 2.6.1.30 | - | -
ATP:pyridoxal 5'-phosphotransferase | ATP + Pyridoxal -> ADP + Pyridoxal phosphate | cytosol | 2.7.1.35 | - | -
Pyridoxine:NADP+ 4-oxidoreductase | NADPH + H+ + Pyridoxal -> NADP + Pyridoxol | cytosol | 1.1.1.65 | - | -
ATP:pyridoxal 5'-phosphotransferase | ATP + Pyridoxol -> ADP + Pyridoxine phosphate | cytosol | 2.7.1.35 | - | -
ATP:pyridoxal 5'-phosphotransferase | ATP + PM -> ADP + Pyridoxamine phosphate | cytosol | 2.7.1.35 | - | -
O-Phospho-4-hydroxy-L-threonine:2-oxoglutarate aminotransferase | 2-Oxoglutarate + 4-(Phosphonooxy)-threonine <-> L-Glutamate + 2-Oxo-3-hydroxy-4-phosphobutanoate | cytosol | 2.6.1.52 | - | -
O-Phospho-4-hydroxy-L-threonine phospho-lyase (adding water) | H2O + 4-(Phosphonooxy)-threonine -> Phosphate + H+ + 4-Hydroxy-L-threonine | cytosol | 4.2.3.1 | - | -
NAD-dependent threonine 4-phosphate dehydrogenase | NAD + 4-(Phosphonooxy)-threonine <-> NADH + H+ + 2-Amino-3-oxo-4-phosphonooxybutyrate | cytosol | 1.1.1.262 | - | -
rxn05116 | H+ + 2-Amino-3-oxo-4-phosphonooxybutyrate -> CO2 + 3-Amino-2-oxopropyl phosphate | cytosol | - | - | -

Subsystem: Vitamin B6 metabolism